# Nucleotide excision repair - Streptococcus pneumoniae SPN994039 (serotype 3)
KEGG pathway spno03420
Organism: Streptococcus pneumoniae SPN994039 (serotype 3) (Prokaryotes > Bacteria > Bacilli > Streptococcus)
Genes are placed on KEGG's reference pathway by orthology. The organism may not use every step.
Class: Genetic Information Processing > Replication and repair

Nucleotide excision repair (NER) is a mechanism to recognize and repair bulky DNA damage caused by compounds, environmental carcinogens, and exposure to UV-light. In humans hereditary defects in the NER pathway are linked to at least three diseases: xeroderma pigmentosum (XP), Cockayne syndrome (CS), and trichothiodystrophy (TTD). The repair of damaged DNA involves at least 30 polypeptides within two different sub-pathways of NER known as transcription-coupled repair (TCR-NER) and global genome repair (GGR-NER). TCR refers to the expedited repair of lesions located in the actively transcribed strand of genes by RNA polymerase II (RNAP II). In GGR-NER the first step of damage recognition involves XPC-hHR23B complex together with XPE complex (in prokaryotes, uvrAB complex). The following steps of GGR-NER and TCR-NER are similar.

## Genes
- trcF (SPN994039_00060): putative putative transcription-repair coupling factor [K03723; EC 5.6.2.4]
- uvrA (SPN994039_02100): UvrABC system protein [K03701]
- uvrB (SPN994039_10980): UvrABC system protein [K03702]
- uvrC (SPN994039_05560): UvrABC DNA repair system protein [K03703]
